Respiratory Complex I in an organism or community that the file does not name
Subsystem of TBepimetabat2973Balanced (celawson87/reverseEcology), a genome-scale metabolic model of an organism or community that the file does not name. It holds 4 reactions and 16 genes.

reaction | equation | compartment | EC | gene rule | PMID
NADH dehydrogenase (ubiquinone-8 & 3.5 protons) | 4.5 H+ [cytoplasm] + NADH [cytoplasm] + Ubiquinone-8 [cytoplasm] <=> NAD [cytoplasm] + 3.5 H+ [extracellular] + Ubiquinol-8 [cytoplasm] | several | 1.6.5.3 | kb|g.236053.CDS.743 and kb|g.236053.CDS.742 and kb|g.236053.CDS.744 and kb|g.236053.CDS.740 and kb|g.236053.CDS.374 and (kb|g.236053.CDS.746 or kb|g.236053.CDS.377) and kb|g.236053.CDS.371 and kb|g.236053.CDS.745 and kb|g.236053.CDS.741 and kb|g.236053.CDS.375 and kb|g.236053.CDS.376 and kb|g.236053.CDS.372 and kb|g.236053.CDS.370 and kb|g.236053.CDS.373 | -
NADH dehydrogenase (demethylmenaquinone-8 & 0 protons) | H+ + NADH + 2-Demethylmenaquinone 8 => NAD + 2-Demethylmenaquinol 8 | cytoplasm | 1.6.5.3 | kb|g.236053.CDS.802 | -
NADH dehydrogenase (ubiquinone-8 ) | H+ + NADH + Ubiquinone-8 => NAD + Ubiquinol-8 | cytoplasm | 1.6.5.3 | kb|g.236053.CDS.802 | -
NADH dehydrogenase (menaquinone-8 & 0 protons) | H+ + NADH + Menaquinone 8 => NAD + Menaquinol 8 | cytoplasm | 1.6.5.3 | kb|g.236053.CDS.802 | -